One subsystem of KBase model GCF_000287335.1, a genome-scale metabolic model of secondary endosymbiont of Ctenarytaina eucalypti: 9 reactions and 6 genes.
The model file names no subsystems; reactions are grouped by the subsystem or pathway that their identifiers have in BiGG, VMH, KEGG or MetaCyc, so a group may be only a fragment of its pathway.

1. ATP:L-aspartate 4-phosphotransferase, EC 2.7.2.4
   ATP + L-Aspartate <=> ADP + 4-Phospho-L-aspartate  (cytosol)
   Genes: A359_RS02365
   KEGG R00480

2. L-Aspartate-4-semialdehyde:NADP+ oxidoreductase (phosphorylating), EC 1.2.1.11
   NADPH + H+ + 4-Phospho-L-aspartate => NADP + Phosphate + L-Aspartate4-semialdehyde  (cytosol)
   Genes: A359_RS01805
   KEGG R02291

3. L-Homoserine:NAD+ oxidoreductase, EC 1.1.1.3
   NADH + H+ + L-Aspartate4-semialdehyde => NAD + L-Homoserine  (cytosol)
   KEGG R01773

4. 5,10-Methylenetetrahydrofolate:glycine hydroxymethyltransferase, EC 2.1.2.1
   H2O + Glycine + 5-10-Methylenetetrahydrofolate <=> L-Serine + Tetrahydrofolate  (cytosol)
   Genes: A359_RS02235
   KEGG R00945

5. L-serine hydro-lyase [adding 1-C-(indol-3-yl)glycerol 3-phosphate; L-tryptophan and glyceraldehyde-3-phosphate-forming], EC 4.2.1.20
   L-Serine + Indoleglycerol phosphate => H2O + L-Tryptophan + Glyceraldehyde3-phosphate  (cytosol)
   Genes: A359_RS03225 and A359_RS03230
   KEGG R02722

6. 3-Phosphoserine:2-oxoglutarate aminotransferase, EC 2.6.1.52
   2-Oxoglutarate + phosphoserine <=> L-Glutamate + 3-Phosphonooxypyruvate  (cytosol)
   Genes: A359_RS00565
   KEGG R04173

7. L-threonine ammonia-lyase (2-oxobutanoate-forming), EC 4.3.1.19
   L-Threonine => NH3 + 2-Oxobutyrate  (cytosol)
   KEGG R00996

8. L-serine ammonia-lyase, EC 4.2.1.13, 4.3.1.17, 4.3.1.19
   NH3 + Pyruvate => L-Serine  (cytosol)
   KEGG R00220

9. Succinyl-CoA:glycine C-succinyl-transferase(decarboxylating), EC 2.3.1.37
   Glycine + H+ + Succinyl-CoA => CoA + CO2 + 5-Aminolevulinate  (cytosol)
   KEGG R00830

Subsystem: Glycine, serine and threonine metabolism